Cardiolipin Biosynthesis CL(12:0/14:0/i-14:0/19:0) (SMP0190157)

Organism: Homo sapiens
Category: Metabolite Pathway / Metabolic

Summary
Cardiolipin (CL) is an important component of the inner mitochondrial membrane where it constitutes about 20% of the total lipid composition. It is essential for the optimal function of numerous enzymes that are involved in mitochondrial energy metabolism (Wikipedia). Cardiolipin biosynthesis occurs mainly in the mitochondria, but there also exists an alternative synthesis route for CDP-diacylglycerol that takes place in the endoplasmic reticulum. This second route may supplement this pathway. All membrane-localized enzymes are coloured dark green in the image. First, dihydroxyacetone phosphate (or glycerone phosphate) from glycolysis is used by the cytosolic enzyme glycerol-3-phosphate dehydrogenase [NAD(+)] to synthesize sn-glycerol 3-phosphate. Second, the mitochondrial outer membrane enzyme glycerol-3-phosphate acyltransferase esterifies an acyl-group to the sn-1 position of sn-glycerol 3-phosphate to form 1-acyl-sn-glycerol 3-phosphate (lysophosphatidic acid or LPA). Third, the enzyme 1-acyl-sn-glycerol-3-phosphate acyltransferase converts LPA into phosphatidic acid (PA or 1,2-diacyl-sn-glycerol 3-phosphate) by esterifying an acyl-group to the sn-2 position of the glycerol backbone. PA is then transferred to the inner mitochondrial membrane to continue cardiolipin synthesis. Fourth, magnesium-dependent phosphatidate cytidylyltransferase catalyzes the conversion of PA into CDP-diacylglycerol. Fifth, CDP-diacylglycerol--glycerol-3-phosphate 3-phosphatidyltransferase synthesizes phosphatidylglycerophosphate (PGP). Sixth, phosphatidylglycerophosphatase and protein-tyrosine phosphatase dephosphorylates PGP to form phosphatidylglycerol (PG). Last, cardiolipin synthase catalyzes the synthesis of cardiolipin by transferring a phosphatidyl group from a second CDP-diacylglycerol to PG. It requires a divalent metal cation cofactor.

Reactions among these elements
1. Dihydroxyacetone phosphate + NADH => Glycerol 3-phosphate + NAD; catalysed by Glycerol-3-phosphate dehydrogenase [NAD(+)], cytoplasmic (GPD1)
2. Lauroyl-CoA + Glycerol 3-phosphate => Coenzyme A + LysoPA(12:0/0:0); catalysed by Glycerol-3-phosphate acyltransferase (GPAM), glycerol-3-phosphate acyltransferase

Proteins
Glycerol-3-phosphate dehydrogenase [NAD(+)], cytoplasmic (GPD1, P21695); 1-Acyl-sn-glycerol-3-phosphate acyltransferase epsilon (AGPAT5, Q9NUQ2); Phosphatidate cytidylyltransferase 2 (CDS2, O95674); CDP-diacylglycerol--glycerol-3-phosphate 3-phosphatidyltransferase, mitochondrial (PGS1, Q32NB8); Phosphatidylglycerophosphatase and protein-tyrosine phosphatase 1 (PTPMT1, Q8WUK0); Cardiolipin synthase (CRLS1, Q9UJA2); Glycerol-3-phosphate acyltransferase

Genes in the diagram
GPAM

Metabolites
CDP-DG(12:0/14:0); Coenzyme A; Cytidine monophosphate; Cytidine triphosphate; Dihydroxyacetone phosphate; Glycerol 3-phosphate; Hydrogen Ion; Lauroyl-CoA; LysoPA(12:0/0:0); NAD; NADH; PA(12:0/14:0); PG(16:0/16:0); PGP(12:0/14:0); Phosphate; Pyrophosphate; Tetradecanoyl-CoA ; Water

References
PMID 16678169, PMID 21173190, PMID 22409430, PMID 16460752, PMID 24549054, PMID 7772607, PMID 14702039, PMID 17974005